One subsystem of bin_45 (msysbio/microbetag), a genome-scale metabolic model of an organism or community that the file does not name: 5 reactions and 3 genes.
The model file names no subsystems; reactions are grouped by the subsystem or pathway that their identifiers have in BiGG, VMH, KEGG or MetaCyc, so a group may be only a fragment of its pathway.

- 4-(cytidine 5'-diphospho)-2-C-methyl-D-erythritol + ATP => 2-phospho-4-(cytidine 5'-diphospho)-2-C-methyl-D-erythritol + ADP + H+ in the cytosol. 4-(cytidine 5'-diphospho)-2-C-methyl-D-erythritol kinase, no gene assigned.
- ATP + GTP => AMP + Guanosine 3'-diphosphate 5'-triphosphate + H+ in the cytosol. ATP:GTP 3'-diphosphotransferase (EC 2.7.6.5), encoded by SCN18_26_2_15_R3_B_scaffold_6_275565_277124__. Rhea 22088, 22089; KEGG R00429; MetaNetX MNXR100457.
- ATP + R Mevalonate => R 5 Phosphomevalonate + ADP + H+ in the cytosol. Mevalonate kinase (atp), no gene assigned.
- 2 Superoxide anion + 2 H+ => Hydrogen peroxide + O2 in the cytosol. Superoxide dismutase, encoded by SCN18_26_2_15_R3_B_scaffold_6_756492_757094__.
- Hydrogen peroxide + Reduced thioredoxin => 2 H2O + Oxidized thioredoxin in the cytosol. Hydrogen peroxide reductase (thioredoxin) (EC 1.11.1.15, 1.11.1.16), encoded by SCN18_26_2_15_R3_B_scaffold_6_94141_94602__. MetaNetX MNXR104815.

Genes: SCN18_26_2_15_R3_B_scaffold_6_275565_277124__, SCN18_26_2_15_R3_B_scaffold_6_756492_757094__, SCN18_26_2_15_R3_B_scaffold_6_94141_94602__

Subsystem: Cofactor and Prosthetic Group Metabolism